R_intestinalis_L182 (cumbof/muODE): lactate fermentation to acetate, CO2 and hydrogen (Desulfovibrionales)
Organism: an organism or community that the file does not name
4 reactions and 3 genes.

1. acetyl-CoA:phosphate acetyltransferase (rxn00173_c0), EC 2.3.1.8
   Phosphate + Acetyl-CoA <-> CoA + Acetylphosphate  (cytosol)
   Genes: LR027880_1_141
   KEGG R00230; MetaNetX MNXR103319

2. ATP:acetate phosphotransferase (rxn00225_c0), EC 2.7.2.1
   ATP + Acetate <-> ADP + Acetylphosphate  (cytosol)
   Genes: LR027880_1_3042
   KEGG R00315; MetaNetX MNXR95269

3. ATP:propanoate phosphotransferase (rxn00985_c0), EC 2.7.2.15, 2.7.2.1
   ATP + Propionate <-> ADP + Propionyl phosphate  (cytosol)
   Genes: LR027880_1_3042
   KEGG R01353; MetaNetX MNXR106946

4. pyruvate ferredoxin oxidoreductase (rxn05938_c0), EC 1.2.7.1
   H+ + CO2 + Acetyl-CoA + 2 Reducedferredoxin <-> Pyruvate + CoA + 2 Oxidizedferredoxin  (cytosol)
   Genes: LR027880_1_55

Genes: LR027880_1_141, LR027880_1_3042, LR027880_1_55